Methionine Metabolism in Saccharomyces cerevisiae S288C
Subsystem of AL3-h (cdanielmachado/yeast_36_strains), a genome-scale metabolic model of Saccharomyces cerevisiae S288C. It holds 16 reactions and 15 genes.
The model file names no subsystems; reactions are grouped by the subsystem or pathway that their identifiers have in BiGG, VMH, KEGG or MetaCyc, so a group may be only a fragment of its pathway.

- L-Cystathionine + H2O => L-Homocysteine + Ammonium + Pyruvate in the peroxisome/glyoxysome. Cystathione b lyase  peroxisomal (EC 4.4.1.8), encoded by STR3.
- Acetyl-CoA + L-Homoserine <=> O Acetyl L homoserine + CoA in the cytosol. Homoserine O trans acetylase (EC 2.3.1.31), encoded by MET2.
- O Acetyl L homoserine + Methanethiol => Acetate + H+ + L-Methionine in the cytosol. O acetylhomoserine  thiol  lyase (EC 2.5.1.49), encoded by MET17.
- ATP + H2O + L-Methionine => S-Adenosyl-L-methionine + Phosphate + Diphosphate in the cytosol. Methionine adenosyltransferase (EC 2.5.1.6), encoded by SAM2 or SAM1.
- S-Adenosyl-L-methionine + 2 3 Carboxy 3 aminopropyl L histidine => S-Adenosyl-L-homocysteine + 2 3 Carboxy 3 methylammonio propyl L histidine + H+ in the cytosol. Diphthine synthase (EC 2.1.1.98), encoded by DPH5.
- S-Adenosyl-L-homocysteine + H2O => Adenosine + L-Homocysteine in the cytosol. Adenosylhomocysteinase (EC 3.3.1.1), encoded by SAH1.
- L-Homocysteine + L-Serine => L-Cystathionine + H2O in the cytosol. Cystathionine beta synthase (EC 4.2.1.22), encoded by CYS4.
- L-Cystathionine + H2O => 2-Oxobutanoate + L-Cysteine + Ammonium in the cytosol. Cystathionine g lyase (EC 4.4.1.1), encoded by CYS3.
- H2O + O-Succinyl-L-homoserine <=> 2-Oxobutanoate + H+ + Ammonium + Succinate in the cytosol. O succinylhomoserine lyase  elimination   reversible (EC 2.5.1.48, 4.2.99.9, 4.3.1), encoded by YML082W.
- O Acetyl L homoserine + L-Cysteine => Acetate + L-Cystathionine + H+ in the cytosol. Metb1 (rev) (EC 2.5.1.48), encoded by STR2.
- L-Cystathionine + H2O => L-Homocysteine + Ammonium + Pyruvate in the cytosol. Cystathionine b-lyase (EC 4.4.1.8), encoded by IRC7.
- S-Adenosyl-L-methionine + L-Homocysteine => S-Adenosyl-L-homocysteine + H+ + L-Methionine in the cytosol. Homocysteine S-methyltransferase (EC 2.1.1, 2.1.1.10), encoded by SAM4 or MHT1.
- 5-Methyltetrahydrofolate + L-Homocysteine => H+ + L-Methionine + 5,6,7,8-Tetrahydrofolate in the cytosol. Methionine synthase (EC 2.1.1.13), encoded by MET6.
- L-Homocysteine + 5 Methyltetrahydropteroyltri L glutamate => Tetrahydropteroyltri L glutamate + L-Methionine in the cytosol. 5 methyltetrahydropteroyltriglutamate homocysteine S methyltransferase (EC 2.1.1.14), encoded by MET6.
- L-Cysteine + O-Succinyl-L-homoserine => L-Cystathionine + H+ + Succinate in the cytosol. O-succinylhomoserine lyase (L-cysteine) (EC 2.5.1.48), no gene assigned.
- O Acetyl L homoserine + Hydrogen sulfide => Acetate + H+ + L-Homocysteine in the cytosol. O acetylhomoserine  thiol  lyase (EC 2.5.1.49), encoded by MET17.